# Cardiolipin Biosynthesis CL(10:0/i-14:0/a-21:0/a-21:0) (SMP0181233, PW182925)

Organism: Homo sapiens
Category: Metabolic

## Summary
Cardiolipin (CL) is an important component of the inner mitochondrial membrane where it constitutes about 20% of the total lipid composition. It is essential for the optimal function of numerous enzymes that are involved in mitochondrial energy metabolism (Wikipedia). Cardiolipin biosynthesis occurs mainly in the mitochondria, but there also exists an alternative synthesis route for CDP-diacylglycerol that takes place in the endoplasmic reticulum. This second route may supplement this pathway. All membrane-localized enzymes are coloured dark green in the image. First, dihydroxyacetone phosphate (or glycerone phosphate) from glycolysis is used by the cytosolic enzyme glycerol-3-phosphate dehydrogenase [NAD(+)] to synthesize sn-glycerol 3-phosphate. Second, the mitochondrial outer membrane enzyme glycerol-3-phosphate acyltransferase esterifies an acyl-group to the sn-1 position of sn-glycerol 3-phosphate to form 1-acyl-sn-glycerol 3-phosphate (lysophosphatidic acid or LPA). Third, the enzyme 1-acyl-sn-glycerol-3-phosphate acyltransferase converts LPA into phosphatidic acid (PA or 1,2-diacyl-sn-glycerol 3-phosphate) by esterifying an acyl-group to the sn-2 position of the glycerol backbone. PA is then transferred to the inner mitochondrial membrane to continue cardiolipin synthesis. Fourth, magnesium-dependent phosphatidate cytidylyltransferase catalyzes the conversion of PA into CDP-diacylglycerol. Fifth, CDP-diacylglycerol--glycerol-3-phosphate 3-phosphatidyltransferase synthesizes phosphatidylglycerophosphate (PGP). Sixth, phosphatidylglycerophosphatase and protein-tyrosine phosphatase dephosphorylates PGP to form phosphatidylglycerol (PG). Last, cardiolipin synthase catalyzes the synthesis of cardiolipin by transferring a phosphatidyl group from a second CDP-diacylglycerol to PG. It requires a divalent metal cation cofactor.

## Reactions among these elements
1. Dihydroxyacetone phosphate + NADH => Glycerol 3-phosphate + NAD; catalysed by Glycerol-3-phosphate dehydrogenase [NAD(+)], cytoplasmic (GPD1)
2. Decanoyl-CoA + Glycerol 3-phosphate => Coenzyme A + LysoPA(10:0/0:0); catalysed by Glycerol-3-phosphate acyltransferase (GPAM), glycerol-3-phosphate acyltransferase
3. LysoPA(10:0/0:0) + Isotetradecanoyl-CoA => Coenzyme A + PA(10:0/i-14:0); catalysed by 1-Acyl-sn-glycerol-3-phosphate acyltransferase epsilon

## Proteins
Glycerol-3-phosphate dehydrogenase [NAD(+)], cytoplasmic (GPD1, P21695); 1-Acyl-sn-glycerol-3-phosphate acyltransferase epsilon (AGPAT5, Q9NUQ2); Phosphatidate cytidylyltransferase 2 (CDS2, O95674); CDP-diacylglycerol--glycerol-3-phosphate 3-phosphatidyltransferase, mitochondrial (PGS1, Q32NB8); Phosphatidylglycerophosphatase and protein-tyrosine phosphatase 1 (PTPMT1, Q8WUK0); Cardiolipin synthase (CRLS1, Q9UJA2); Glycerol-3-phosphate acyltransferase

## Genes in the diagram
GPAM

## Metabolites
CDP-DG(a-21:0/a-21:0); Coenzyme A; Cytidine monophosphate; Cytidine triphosphate; Decanoyl-CoA; Dihydroxyacetone phosphate; Glycerol 3-phosphate; Hydrogen Ion; Isotetradecanoyl-CoA; LysoPA(10:0/0:0); NAD; NADH; PA(10:0/i-14:0); PG(16:0/16:0); Phosphate; Pyrophosphate; Water

## References
PMID 16678169, PMID 21173190, PMID 22409430, PMID 18238778, PMID 24549054, PMID 7772607, PMID 14702039, PMID 17974005